De Novo Triacylglycerol Biosynthesis TG(22:4(7Z,10Z,13Z,16Z)/22:4(7Z,10Z,13Z,16Z)/18:3(9Z,12Z,15Z)) (SMP0025374, PW026249)

Organism: Homo sapiens
Category: Metabolic

Summary:
A triglyceride (TG, triacylglycerol, TAG, or triacylglyceride) is an ester derived from glycerol and three fatty acids. Triglycerides are the main constituents of body fat in humans and other animals, as well as vegetable fat. They are also present in the blood to enable the bidirectional transference of adipose fat and blood glucose from the liver, and are a major component of human skin oils. (Wikipedia) De novo biosynthesis of triglycerides is also known as the phosphatidic acid pathway, and it is mainly associated with the liver and adipose tissue. All membrane-localized enzymes are coloured dark green in the image. First, dihydroxyacetone phosphate (or glycerone phosphate) from glycolysis is used by the cytosolic enzyme glycerol-3-phosphate dehydrogenase [NAD(+)] to synthesize sn-glycerol 3-phosphate. Second, the mitochondrial outer membrane enzyme glycerol-3-phosphate acyltransferase esterifies an acyl-group to the sn-1 position of sn-glycerol 3-phosphate to form 1-acyl-sn-glycerol 3-phosphate (lysophosphatidic acid or LPA). The next three steps are localized to the endoplasmic reticulum membrane. The enzyme 1-acyl-sn-glycerol-3-phosphate acyltransferase converts LPA into phosphatidic acid (1,2-diacyl-sn-glycerol 3-phosphate) by esterifying an acyl-group to the sn-2 position of the glycerol backbone. Next, magnesium-dependent phosphatidate phosphatase catalyzes the conversion of phosphatidic acid into diacylglycerol. Last, the enzyme diacylglycerol O-acyltransferase synthesizes triacylglycerol from diacylglycerol and a fatty acyl-CoA.

Steps:
1. NADH + Dihydroxyacetone phosphate + Hydrogen Ion => NAD + Glycerol 3-phosphate; enzyme: Glycerol-3-phosphate dehydrogenase [NAD(+)], cytoplasmic (GPD1)
2. Glycerol 3-phosphate + Adrenoyl-CoA => Coenzyme A + LPA(22:4(7Z,10Z,13Z,16Z)/0:0); enzyme: Glycerol-3-phosphate acyltransferase 1, mitochondrial (GPAM)
3. LPA(22:4(7Z,10Z,13Z,16Z)/0:0) + Adrenoyl-CoA => Coenzyme A + PA(22:4(7Z,10Z,13Z,16Z)/22:4(7Z,10Z,13Z,16Z)); enzyme: 1-acyl-sn-glycerol-3-phosphate acyltransferase alpha (AGPAT1)
4. Water + PA(22:4(7Z,10Z,13Z,16Z)/22:4(7Z,10Z,13Z,16Z)) => DG(22:4(7Z,10Z,13Z,16Z)/22:4(7Z,10Z,13Z,16Z)/0:0) + Phosphate; enzyme: Phosphatidate phosphatase LPIN1 (LPIN1)
5. alpha-Linolenoyl-CoA + DG(22:4(7Z,10Z,13Z,16Z)/22:4(7Z,10Z,13Z,16Z)/0:0) => Coenzyme A + TG(22:4(7Z,10Z,13Z,16Z)/22:4(7Z,10Z,13Z,16Z)/18:3(9Z,12Z,15Z)); enzyme: Diacylglycerol O-acyltransferase 1 (DGAT1)

Linked pathways:
Glycolysis via Dihydroxyacetone phosphate

Proteins:
Glycerol-3-phosphate acyltransferase 1, mitochondrial (GPAM, Q9HCL2); Glycerol-3-phosphate dehydrogenase [NAD(+)], cytoplasmic (GPD1, P21695); 1-acyl-sn-glycerol-3-phosphate acyltransferase alpha (AGPAT1, Q99943); Diacylglycerol O-acyltransferase 1 (DGAT1, O75907); Phosphatidate phosphatase LPIN1 (LPIN1, Q14693)

Metabolites:
Adrenoyl-CoA; Coenzyme A; DG(22:4(7Z,10Z,13Z,16Z)/22:4(7Z,10Z,13Z,16Z)/0:0); Dihydroxyacetone phosphate; Glycerol 3-phosphate; Hydrogen Ion; LPA(22:4(7Z,10Z,13Z,16Z)/0:0); NAD; NADH; PA(22:4(7Z,10Z,13Z,16Z)/22:4(7Z,10Z,13Z,16Z)); Phosphate; TG(22:4(7Z,10Z,13Z,16Z)/22:4(7Z,10Z,13Z,16Z)/18:3(9Z,12Z,15Z)); Water; alpha-Linolenoyl-CoA

References:
PMID 18238778, PMID 21873652, PMID 16214399, PMID 8944226, PMID 24549054, PMID 7772607, PMID 14702039, PMID 17974005